Purine synthesis in Bacillus mycoides VDM022
Subsystem of AGORA2 Bacillus mycoides VDM022, a genome-scale metabolic model of Bacillus mycoides VDM022, version 2.01. It holds 11 reactions and 13 genes.

1. adenylsuccinate lyase, EC 4.3.2.2
   N6-(1,2-Dicarboxyethyl)-AMP <=> AMP + Fumarate  (cytosol)
   Genes: (IKM_RS23260 or WP_002124866.1) or (IKM_RS23260 or WP_002124866.1)

2. adenylosuccinate lyase, EC 4.3.2.2
   (S)-2-[5-Amino-1-(5-phospho-D-ribosyl)imidazole-4-carboxamido]succinate <=> 5-Amino-1-(5-Phospho-D-ribosyl)imidazole-4-carboxamide + Fumarate  (cytosol)
   Genes: (WP_002124866.1 or IKM_RS23260) or (IKM_RS23260 or WP_002124866.1)

3. Phosphoribosylaminoimidazolecarboxamide Formyltransferase, EC 2.1.2.3
   10-Formyltetrahydrofolate + 5-Amino-1-(5-Phospho-D-ribosyl)imidazole-4-carboxamide <=> 5-Formamido-1-(5-phospho-D-ribosyl)imidazole-4-carboxamide + 5,6,7,8-Tetrahydrofolate  (cytosol)
   Genes: 1053247.3.4837_12.peg

4. IMP Cyclohydrolase, EC 2.1.2.3, 3.5.4.10
   H2O + IMP <=> 5-Formamido-1-(5-phospho-D-ribosyl)imidazole-4-carboxamide  (cytosol)
   Genes: 1053247.3.4837_12.peg

5. Glutamine Phosphoribosyldiphosphate Amidotransferase, EC 2.4.2.14
   L-glutamine + H2O + 5-Phospho-alpha-D-ribose 1-diphosphate => L-glutamate + Diphosphate + 5-Phospho-beta-D-ribosylamine  (cytosol)
   Genes: 1053247.3.4834.peg

6. phosphoribosylglycinamide synthetase, EC 6.3.4.13
   ATP + Glycine + 5-Phospho-beta-D-ribosylamine => ADP + N1-(5-Phospho-D-ribosyl)glycinamide + H+ + phosphate  (cytosol)
   Genes: 1053247.3.4838.peg

7. phosphoribosylglycinamide formyltransferase, irreversible, EC 2.1.2.2
   10-Formyltetrahydrofolate + N1-(5-Phospho-D-ribosyl)glycinamide => N2-Formyl-N1-(5-phospho-D-ribosyl)glycinamide + H+ + 5,6,7,8-Tetrahydrofolate  (cytosol)
   Genes: 1053247.3.4836_3.peg

8. Phosphoribosylformylglycinamidine Synthase, EC 6.3.5.3
   ATP + N2-Formyl-N1-(5-phospho-D-ribosyl)glycinamide + L-glutamine + H2O => ADP + 2-(Formamido)-N1-(5-phospho-D-ribosyl)acetamidine + L-glutamate + H+ + phosphate  (cytosol)
   Genes: 1053247.3.4831_7.peg or 1053247.3.4832_6.peg or 1053247.3.4833_5.peg

9. phosphoribosylaminoimidazole synthase, EC 6.3.3.1
   ATP + 2-(Formamido)-N1-(5-phospho-D-ribosyl)acetamidine => ADP + 5-amino-1-(5-phospho-D-ribosyl)imidazole + 2 H+ + phosphate  (cytosol)
   Genes: 1053247.3.4835_8.peg

10. Phosphoribosylaminoimidazole carboxylase, EC 4.1.1.21
   5-amino-1-(5-phospho-D-ribosyl)imidazole + ATP + Bicarbonate => 5-amino-1-(5-phospho-D-ribosyl)imidazole-4-carboxylate + ADP + H+ + phosphate  (cytosol)
   Genes: 1053247.3.4827_22.peg or 1053247.3.4828_9.peg

11. phosphoribosylaminoimidazolesuccinocarboxamide synthase, EC 6.3.2.6
   5-amino-1-(5-phospho-D-ribosyl)imidazole-4-carboxylate + L-aspartate + ATP => (S)-2-[5-Amino-1-(5-phospho-D-ribosyl)imidazole-4-carboxamido]succinate + ADP + H+ + phosphate  (cytosol)
   Genes: 1053247.3.4830_10.peg